filtered-Reactions.tbl (DriesClose/Validation-PaRMMoSaHN): L-cysteine biosynthesis III (from L-homocysteine)
Organism: an organism or community that the file does not name
6 reactions and 5 genes.

- H2O + Cystathionine → NH3 + 2-Oxobutyrate + L-Cysteine in the cytosol. L-cystathionine cysteine-lyase (deaminating; 2-oxobutanoate-forming) (EC 4.4.1.1, 4.2.1.15), encoded by EGBHEG_23870 or EGBHEG_23875 or EGBHEG_25975.
- H2O + L-Cysteine → H+ + Pyruvate + NH3 + H2S in the cytosol. L-Cysteine hydrogen-sulfide-lyase (deaminating; pyruvate-forming) (EC 4.4.1.1, 4.2.1.15), encoded by EGBHEG_23870 or EGBHEG_23875 or EGBHEG_25975.
- H2O + L-Cystine ⇌ Pyruvate + NH3 + Thiocysteine in the cytosol. L-Cystine L-Cysteine-lyase (deaminating) (EC 4.4.1.1, 4.2.1.15), encoded by EGBHEG_23870 or EGBHEG_23875 or EGBHEG_25975.
- H2O + Selenomethionine ⇌ NH3 + 2-Oxobutyrate + Methaneselenol in the cytosol. Selenomethionine methanethiol-lyase (deaminating) (EC 4.4.1.11), encoded by EGBHEG_14115 or EGBHEG_16955 or EGBHEG_23870 or EGBHEG_23875 or EGBHEG_25975.
- H2O + Selenocystathionine ⇌ NH3 + 2-Oxobutyrate + Selenocysteine in the cytosol. Selenocystathionine Lysteine-lyase (deaminating) (EC 4.4.1.1, 4.2.1.15), encoded by EGBHEG_23870 or EGBHEG_23875 or EGBHEG_25975.
- H2O + 2-Aminobut-2-enoate → NH3 + 2-Oxobutyrate in the cytosol. 2-Aminobut-2-enoate aminohydrolase (spontaneous) (EC 4.4.1.2), encoded by EGBHEG_14115 or EGBHEG_16955 or EGBHEG_23870 or EGBHEG_23875 or EGBHEG_25975.